metaCycRxns (SysBioChalmers/RAVEN): lychnose and isolychnose biosynthesis
Organism: an organism or community that the file does not name
4 reactions.

1. raffinose:raffinose 3F-alpha-D-galactosyltransferase (RXN-15224), EC 2.4.1.166
   2 Melitose => 3F-alpha-D-Galactosylraffinose + Sucrose
   Evidence: PMID 20452631

2. 1-alpha-D-Galactosyl-myo-inositol:sucrose (2.4.1.82-RXN), EC 2.4.1.82
   Galactinol + Sucrose => Melitose + L-Inositol

3. RXN-11490, EC 2.4.1.166
   2 Melitose => 1(F)-alpha-D-galactosylraffinose + Sucrose
   Evidence: PMID 20452631

4. UDPgalactose:myo-inositol 1-alpha-D-galactosyltransferase (2.4.1.123-RXN), EC 2.4.1.123
   UDP-D-galactopyranose + L-Inositol => Galactinol + H+ + UDP